Others in Salmonella enterica subsp enterica serovar Paratyphi A str JX05 19
Subsystem of AGORA2 Salmonella enterica subsp enterica serovar Paratyphi A str JX05 19, a genome-scale metabolic model of Salmonella enterica subsp enterica serovar Paratyphi A str JX05 19, version 2.01. It holds 5 reactions and 6 genes.

1. Carnityl-CoA dehydratse (CRNCDH), EC 4.2.1.149
   L-Carnitinyl-CoA <=> crotonobetainyl-CoA + H2O  (cytosol)
   Genes: JXSPA_RS07190

2. 2,3-dihydroxybenzoate adenylate synthase (DHBS), EC 2.7.7.58
   2,3-Dihydroxybenzoate + ATP + H+ => (2,3-Dihydroxybenzoyl)adenylate + Diphosphate  (cytosol)
   Genes: JXSPA_RS16505

3. NADPH protein-disulfide oxidoreductase (PRODTHLOX)
   NADP+ + Protein dithiol <=> H+ + NADPH + Protein disulfide  (cytosol)
   Genes: JXSPA_RS25675

4. Tricarballylate oxidase (TCBO)
   Ubiquinone-8 + Tricarballylate => cis-Aconitate + Ubiquinol-8  (cytosol)
   Genes: JXSPA_RS16120 and JXSPA_RS16125

5. Peptide-methionine thioredoxin-disulfide S-oxidoreductase (TRDOXOX)
   H2O + Peptide-L-methionine + Oxidized thioredoxin <=> Peptide-L-methionine (R)-S-oxide + Reduced thioredoxin  (cytosol)
   Genes: JXSPA_RS13835

Genes: JXSPA_RS07190, JXSPA_RS16505, JXSPA_RS25675, JXSPA_RS16120, JXSPA_RS16125, JXSPA_RS13835